Generated by homology with MetaCyc database (JunGeng/Microbiota-D3), a genome-scale metabolic model of Eubacterium ventriosum ATCC 27560: subsystems with one or two reactions (part 1 of 4)

lactose and galactose degradation I
1. phospho-beta-galactosidase, EC 3.2.1.85
   Lactose-6-phosphate + H2O → 6-Phospho-D-galactose + D-Glucose  (system)
   Genes: NQ558_RS10630
2. 6-phosphotagatose kinase;D-tagatose-6-phosphate kinase, EC 2.7.1.144
   ATP + D-tagatofuranose 6-phosphate → ADP + H+ + D-tagatofuranose 1,6-bisphosphate  (system)
   Genes: NQ558_RS07810

L-lactaldehyde degradation (anaerobic)
1. L-1,2-propanediol oxidoreductase;L-lactaldehyde reductase, EC 1.1.1.77
   NAD+ + (S)-propane-1,2-diol ⇌ (S)-lactaldehyde + NADH + H+  (system)
   Genes: fucO

pyruvate fermentation to lactate
1. L-lactate dehydrogenase, EC 1.1.1.27
   (S)-lactate + NAD+ ⇌ NADH + H+ + pyruvate  (system)
   Genes: NQ558_RS06545

CMP-legionaminate biosynthesis I
1. glutamine:fructose-6-phosphate amidotransferase;D-glucosamine-6-phosphate synthase;glutaminemdashfructose-6-phosphate transaminase;glucosamine:fructose-6-phosphate aminotransferase;L-glutaminemdashD-fructose-6-phosphate aminotransferase;glucosamine-fructose-6-phosphate aminotransferase, EC 2.6.1.16
   beta-D-fructofuranose 6-phosphate + L-glutamine ⇌ D-Glucosamine phosphate + L-glutamate  (system)
   Genes: NQ558_RS05710 or glmS
2. phosphoglucosamine mutase, EC 5.4.2.10
   D-Glucosamine phosphate ⇌ alpha-D-glucosamine 1-phosphate  (system)
   Genes: glmM

butanol and isobutanol biosynthesis (engineered)
1. butanol dehydrogenase;butyraldehyde reductase
   butan-1-ol + NAD+ ⇌ butan-1-al + NADH + H+  (system)
   Genes: NQ558_RS10770

(aminomethyl)phosphonate degradation
1. inorganic pyrophosphatase;inorganic diphosphatase;diphosphate phosphatase, EC 3.6.1.1
   diphosphate + H2O → H+ + 2 phosphate  (system)
   Genes: NQ558_RS05900
2. adenine phosphoribosyltransferase, EC 2.4.2.7
   adenine + 5-phospho-alpha-D-ribose 1-diphosphate → AMP + diphosphate  (system)
   Genes: NQ558_RS09305

glyphosate degradation III
1. inorganic pyrophosphatase;inorganic diphosphatase;diphosphate phosphatase, EC 3.6.1.1
   diphosphate + H2O → H+ + 2 phosphate  (system)
   Genes: NQ558_RS05900
2. adenine phosphoribosyltransferase, EC 2.4.2.7
   adenine + 5-phospho-alpha-D-ribose 1-diphosphate → AMP + diphosphate  (system)
   Genes: NQ558_RS09305

adenine and adenosine salvage III
1. inosine phosphorylase, EC 2.4.2.1
   inosine + phosphate ⇌ hypoxanthine + alpha-D-ribose-1-phosphate  (system)
   Genes: NQ558_RS09350
   Evidence: PMID 11337031
2. hypoxanthine phosphoribosyltransferase, EC 2.4.2.8
   hypoxanthine + 5-phospho-alpha-D-ribose 1-diphosphate → IMP + diphosphate  (system)
   Genes: hpt

adenosine nucleotides degradation II
1. inosine phosphorylase, EC 2.4.2.1
   inosine + phosphate ⇌ hypoxanthine + alpha-D-ribose-1-phosphate  (system)
   Genes: NQ558_RS09350
   Evidence: PMID 11337031

adenosine nucleotides degradation I
1. IMP dehydrogenase;inosine-5'-monophosphate dehydrogenase;inosine 5'-monophosphate dehydrogenase, EC 1.1.1.205
   IMP + NAD+ + H2O ⇌ NADH + H+ + XMP  (system)
   Genes: guaB

inosine 5'-phosphate degradation
1. IMP dehydrogenase;inosine-5'-monophosphate dehydrogenase;inosine 5'-monophosphate dehydrogenase, EC 1.1.1.205
   IMP + NAD+ + H2O ⇌ NADH + H+ + XMP  (system)
   Genes: guaB
2. xanthosine phosphorylase;purine nucleoside phosphorylase, EC 2.4.2.1
   phosphate + xanthosine → alpha-D-ribose-1-phosphate + xanthine  (system)
   Genes: NQ558_RS09350
   Evidence: PMID 11337031, 12180982

adenine salvage
1. hypoxanthine phosphoribosyltransferase, EC 2.4.2.8
   hypoxanthine + 5-phospho-alpha-D-ribose 1-diphosphate → IMP + diphosphate  (system)
   Genes: hpt
2. adenine phosphoribosyltransferase, EC 2.4.2.7
   adenine + 5-phospho-alpha-D-ribose 1-diphosphate → AMP + diphosphate  (system)
   Genes: NQ558_RS09305

bacimethrin and bacimethrin pyrophosphate biosynthesis
1. bacimethrin diphosphokinase
   ATP + bacimethrin → AMP + bacimethrin pyrophosphate + H+  (system)
   Genes: thiD or thiD
   Evidence: PMID 24654570

L-serine biosynthesis II
1. hydroxypyruvate reductase;hydroxypyruvate oxidoreductase;hydroxypyruvate reductase Me, EC 1.1.1.81
   (R)-glycerate + NAD(P)+ ⇌ NADH-P-OR-NOP + hydroxypyruvate + H+  (system)
   Genes: NQ558_RS09905

[2Fe-2S] iron-sulfur cluster biosynthesis
1. cysteine desulfurase;L-cysteine desulfurase, EC 2.8.1.7
   L-cysteine + -Cys- → L-alanine + 3-disulfanylalanine residue  (system)
   Genes: NQ558_RS11445 or NQ558_RS06970 or nifS

L-methionine biosynthesis III
1. cob(I)alamin-dependent methionine synthase, EC 2.1.1.13
   5-METHYL-THF-GLU-N + L-homocysteine → L-methionine + H4PteGlun  (system)
   Genes: NQ558_RS09505

L-methionine salvage from L-homocysteine
1. cob(I)alamin-dependent methionine synthase, EC 2.1.1.13
   5-METHYL-THF-GLU-N + L-homocysteine → L-methionine + H4PteGlun  (system)
   Genes: NQ558_RS09505

3,8-divinyl-chlorophyllide a biosynthesis II (anaerobic)
1. coproporphyrinogen dehydrogenase;coproporphyrinogen III dehydrogenase, EC 1.3.98.3
   coproporphyrinogen III + 2 S-Adenosyl-L-methionine → 2 CO2 + 2 5'-deoxyadenosine + 2 L-methionine + protoporphyrinogen IX  (system)
   Genes: hemZ or WP_156774951.1

heme b biosynthesis II (anaerobic)
1. coproporphyrinogen dehydrogenase;coproporphyrinogen III dehydrogenase, EC 1.3.98.3
   coproporphyrinogen III + 2 S-Adenosyl-L-methionine → 2 CO2 + 2 5'-deoxyadenosine + 2 L-methionine + protoporphyrinogen IX  (system)
   Genes: hemZ or WP_156774951.1

tetrahydrofolate biosynthesis
1. (2-amino-4-hydroxy-7,8-dihydropteridin-6-yl)methyl-diphosphate:4-aminobenzoate 2-amino-4-hydroxydihydropteridine-6-methenyltransferase;dihydropteroate synthase, EC 2.5.1.15
   (7,8-dihydropterin-6-yl)methyl diphosphate + 4-aminobenzoate → 7,8-dihydropteroate + diphosphate  (system)
   Genes: folP

6-hydroxymethyl-dihydropterin diphosphate biosynthesis I
1. 2-amino-4-hydroxy-6-hydroxymethyldihydropteridine pyrophosphokinase;ATP:2-amino-4-hydroxy-6-hydroxymethyl-7,8-dihydropteridine 6-diphosphotransferase;2-amino-4-hydroxy-6-hydroxymethyldihydropteridine diphosphokinase;6-hydroxymethyl-7,8-dihydropterin pyrophosphokinase, EC 2.7.6.3
   6-(hydroxymethyl)-7,8-dihydropterin + ATP → AMP + (7,8-dihydropterin-6-yl)methyl diphosphate + H+  (system)
   Genes: folK
2. GTP cyclohydrolase;GTP cyclohydrolase I, EC 3.5.4.16
   GTP + H2O → 7,8-dihydroneopterin 3'-triphosphate + formate + H+  (system)
   Genes: folE

6-hydroxymethyl-dihydropterin diphosphate biosynthesis II (Methanocaldococcus)
1. 2-amino-4-hydroxy-6-hydroxymethyldihydropteridine pyrophosphokinase;ATP:2-amino-4-hydroxy-6-hydroxymethyl-7,8-dihydropteridine 6-diphosphotransferase;2-amino-4-hydroxy-6-hydroxymethyldihydropteridine diphosphokinase;6-hydroxymethyl-7,8-dihydropterin pyrophosphokinase, EC 2.7.6.3
   6-(hydroxymethyl)-7,8-dihydropterin + ATP → AMP + (7,8-dihydropterin-6-yl)methyl diphosphate + H+  (system)
   Genes: folK

6-hydroxymethyl-dihydropterin diphosphate biosynthesis III (Chlamydia)
1. 2-amino-4-hydroxy-6-hydroxymethyldihydropteridine pyrophosphokinase;ATP:2-amino-4-hydroxy-6-hydroxymethyl-7,8-dihydropteridine 6-diphosphotransferase;2-amino-4-hydroxy-6-hydroxymethyldihydropteridine diphosphokinase;6-hydroxymethyl-7,8-dihydropterin pyrophosphokinase, EC 2.7.6.3
   6-(hydroxymethyl)-7,8-dihydropterin + ATP → AMP + (7,8-dihydropterin-6-yl)methyl diphosphate + H+  (system)
   Genes: folK

6-hydroxymethyl-dihydropterin diphosphate biosynthesis IV (Plasmodium)
1. 2-amino-4-hydroxy-6-hydroxymethyldihydropteridine pyrophosphokinase;ATP:2-amino-4-hydroxy-6-hydroxymethyl-7,8-dihydropteridine 6-diphosphotransferase;2-amino-4-hydroxy-6-hydroxymethyldihydropteridine diphosphokinase;6-hydroxymethyl-7,8-dihydropterin pyrophosphokinase, EC 2.7.6.3
   6-(hydroxymethyl)-7,8-dihydropterin + ATP → AMP + (7,8-dihydropterin-6-yl)methyl diphosphate + H+  (system)
   Genes: folK
2. GTP cyclohydrolase;GTP cyclohydrolase I, EC 3.5.4.16
   GTP + H2O → 7,8-dihydroneopterin 3'-triphosphate + formate + H+  (system)
   Genes: folE

6-hydroxymethyl-dihydropterin diphosphate biosynthesis V (Pyrococcus)
1. 2-amino-4-hydroxy-6-hydroxymethyldihydropteridine pyrophosphokinase;ATP:2-amino-4-hydroxy-6-hydroxymethyl-7,8-dihydropteridine 6-diphosphotransferase;2-amino-4-hydroxy-6-hydroxymethyldihydropteridine diphosphokinase;6-hydroxymethyl-7,8-dihydropterin pyrophosphokinase, EC 2.7.6.3
   6-(hydroxymethyl)-7,8-dihydropterin + ATP → AMP + (7,8-dihydropterin-6-yl)methyl diphosphate + H+  (system)
   Genes: folK

beta-D-galactosaminyl-(1rarr3)-N-acetyl-alpha-D-galactosamine biosynthesis
1. undecaprenyldiphospho-N-acetylgalactosamine 3-beta-galactosyltransferase
   UDP-alpha-D-galactose + N-acetyl-alpha-D-galactosaminyldiphospho-ditrans,octacis-undecaprenol → beta-D-galactosyl-(1rarr3)-N-acetyl-alpha-D-galactosaminyl-diphospho-ditrans,octacis-undecaprenol + H+ + UDP  (system)
   Genes: NQ558_RS02630
   Evidence: PMID 24957618

guanine and guanosine salvage
1. guanosine phosphorylase, EC 2.4.2.15, 2.4.2.1
   guanosine + phosphate ⇌ guanine + alpha-D-ribose-1-phosphate  (system)
   Genes: NQ558_RS09350
2. guanine phosphoribosyltransferase, EC 2.4.2.8
   guanine + 5-phospho-alpha-D-ribose 1-diphosphate → GMP + diphosphate  (system)
   Genes: hpt

guanine and guanosine salvage II
1. guanine phosphoribosyltransferase, EC 2.4.2.8
   guanine + 5-phospho-alpha-D-ribose 1-diphosphate → GMP + diphosphate  (system)
   Genes: hpt

drosopterin and aurodrosopterin biosynthesis
1. GTP cyclohydrolase;GTP cyclohydrolase I, EC 3.5.4.16
   GTP + H2O → 7,8-dihydroneopterin 3'-triphosphate + formate + H+  (system)
   Genes: folE

erythro-tetrahydrobiopterin biosynthesis I
1. GTP cyclohydrolase;GTP cyclohydrolase I, EC 3.5.4.16
   GTP + H2O → 7,8-dihydroneopterin 3'-triphosphate + formate + H+  (system)
   Genes: folE

erythro-tetrahydrobiopterin biosynthesis II
1. GTP cyclohydrolase;GTP cyclohydrolase I, EC 3.5.4.16
   GTP + H2O → 7,8-dihydroneopterin 3'-triphosphate + formate + H+  (system)
   Genes: folE

preQ0 biosynthesis
1. GTP cyclohydrolase;GTP cyclohydrolase I, EC 3.5.4.16
   GTP + H2O → 7,8-dihydroneopterin 3'-triphosphate + formate + H+  (system)
   Genes: folE

tetrahydromonapterin biosynthesis
1. GTP cyclohydrolase;GTP cyclohydrolase I, EC 3.5.4.16
   GTP + H2O → 7,8-dihydroneopterin 3'-triphosphate + formate + H+  (system)
   Genes: folE

threo-tetrahydrobiopterin biosynthesis
1. GTP cyclohydrolase;GTP cyclohydrolase I, EC 3.5.4.16
   GTP + H2O → 7,8-dihydroneopterin 3'-triphosphate + formate + H+  (system)
   Genes: folE

tRNA-uridine 2-thiolation (yeast mitochondria)
1. 5-carboxymethylaminomethyluridineuridine-[tRNA] synthase;5-carboxymethylaminomethyluridine-tRNA synthase
   an oxidized electron carrier + glycine + GTP + (-)CH2H4folate + H2O + a tRNA uridine34 → DIHYDROFOLATE-GLU-N + A(H2) + GDP + 2 H+ + phosphate + 5-carbo-me-ami-me-ur-34-tRNALeu  (system)
   Genes: mnmG
2. cysteine desulfurase;L-cysteine:[protein cysteine] sulfurtransferase
   L-cysteine + -Cys- → L-alanine + C15812  (system)
   Genes: NQ558_RS11445 or NQ558_RS06970

purine deoxyribonucleosides salvage
1. dGMP kinase;deoxyguanylate kinase, EC 2.7.4.13, 2.7.4.12
   ATP + dGMP ⇌ ADP + dGDP  (system)
   Genes: WP_040447062.1
2. dGDP kinase, EC 2.7.4.6
   ATP + dGDP → ADP + dGTP  (system)
   Genes: WP_005362194.1

methylglyoxal degradation I
1. S-lactoylglutathione hydrolase;glyoxalase II (cytoplasmic);hydroxyacylglutathione hydrolase, EC 3.1.2.6
   (R)-S-lactoylglutathione + H2O → (R)-lactate + glutathione + H+  (system)
   Genes: NQ558_RS09295

folate polyglutamylation
1. serine hydroxymethyltransferase;5,10-methylenetetrahydrofolate:glycine hydroxymethyltransferase, EC 2.1.2.1
   L-serine + H4PteGlun ⇌ glycine + (-)CH2H4folate + H2O  (system)
   Genes: NQ558_RS09265
2. formate--tetrahydrofolate ligase;formate:tetrahydrofolate ligase;formyltetrahydrofolate synthetase;formate:tetrahydropteroylpolyglutamate ligase;formate-tetrahydrofolate ligase, EC 6.3.4.3
   ATP + formate + H4PteGlun ⇌ ADP + FORMYL-THF-GLU-N + phosphate  (system)
   Genes: NQ558_RS10070

glycine betaine degradation I
1. serine hydroxymethyltransferase;5,10-methylenetetrahydrofolate:glycine hydroxymethyltransferase, EC 2.1.2.1
   L-serine + H4PteGlun ⇌ glycine + (-)CH2H4folate + H2O  (system)
   Genes: NQ558_RS09265
2. 2-iminopropanoate deaminase, EC 3.5.99.10
   2-iminopropanoate + H2O → ammonium + pyruvate  (system)
   Genes: NQ558_RS08795

glycine betaine degradation II (mammalian)
1. serine hydroxymethyltransferase;5,10-methylenetetrahydrofolate:glycine hydroxymethyltransferase, EC 2.1.2.1
   L-serine + H4PteGlun ⇌ glycine + (-)CH2H4folate + H2O  (system)
   Genes: NQ558_RS09265

glycine biosynthesis I
1. serine hydroxymethyltransferase;5,10-methylenetetrahydrofolate:glycine hydroxymethyltransferase, EC 2.1.2.1
   L-serine + H4PteGlun ⇌ glycine + (-)CH2H4folate + H2O  (system)
   Genes: NQ558_RS09265

photorespiration
1. serine hydroxymethyltransferase;5,10-methylenetetrahydrofolate:glycine hydroxymethyltransferase, EC 2.1.2.1
   L-serine + H4PteGlun ⇌ glycine + (-)CH2H4folate + H2O  (system)
   Genes: NQ558_RS09265

D-xylose degradation IV
1. glyoxylate reductase;glycolate dehydrogenase, EC 1.1.1.26
   glycolate + NAD+ ⇌ glyoxylate + NADH + H+  (system)
   Genes: WP_005360317.1 or NQ558_RS10260

L-arabinose degradation IV
1. glyoxylate reductase;glycolate dehydrogenase, EC 1.1.1.26
   glycolate + NAD+ ⇌ glyoxylate + NADH + H+  (system)
   Genes: WP_005360317.1 or NQ558_RS10260

muropeptide degradation
1. alanylglutamate dipeptidase, EC 3.4.13.18
   L-alanyl-L-glutamate + H2O → L-glutamate + L-alanine  (system)
   Genes: NQ558_RS05310

ethylene glycol degradation
1. glycolaldehyde reductase, EC 1.1.1.77
   ethylene glycol + NAD+ ⇌ glycolaldehyde + NADH + H+  (system)
   Genes: fucO

glycerol degradation I
1. glycerol kinase, EC 2.7.1.30
   ATP + glycerol ⇌ ADP + sn-glycerol 3-phosphate + H+  (system)
   Genes: glpK

glycerol degradation II
1. glycerol dehydrogenase, EC 1.1.1.6
   glycerol + NAD+ ⇌ dihydroxyacetone + NADH + H+  (system)
   Genes: NQ558_RS06550

glycerol degradation V
1. glycerol dehydrogenase, EC 1.1.1.6
   glycerol + NAD+ ⇌ dihydroxyacetone + NADH + H+  (system)
   Genes: NQ558_RS06550

CDP-diacylglycerol biosynthesis I
1. glycerol-3-phosphate dehydrogenase, EC 1.1.1.94
   glycerone phosphate + NADH-P-OR-NOP + H+ → sn-glycerol 3-phosphate + NAD(P)+  (system)
   Genes: NQ558_RS08435
2. phosphatidate cytidylyltransferase;CTP:phosphatidate cytidyltransferase;CDP-diacylglycerol synthase, EC 2.7.7.41
   CTP + 1-acyl-2-hexadecenoyl-sn-glycero-3-phosphate + H+ → CDP-DAG + diphosphate  (system)
   Genes: NQ558_RS07290

L-Ndelta-acetylornithine biosynthesis
1. glutamate 5-kinase;gamma-glutamyl kinase, EC 2.7.2.11
   ATP + L-glutamate → ADP + gamma-L-glutamyl 5-phosphate  (system)
   Genes: proB
2. glutamate-5-semialdehyde dehydrogenase;gamma-glutamyl phosphate reductase, EC 1.2.1.41
   gamma-L-glutamyl 5-phosphate + NADPH + H+ → L-glutamate-5-semialdehyde + NADP+ + phosphate  (system)
   Genes: NQ558_RS05875

L-ornithine biosynthesis II
1. glutamate 5-kinase;gamma-glutamyl kinase, EC 2.7.2.11
   ATP + L-glutamate → ADP + gamma-L-glutamyl 5-phosphate  (system)
   Genes: proB
2. glutamate-5-semialdehyde dehydrogenase;gamma-glutamyl phosphate reductase, EC 1.2.1.41
   gamma-L-glutamyl 5-phosphate + NADPH + H+ → L-glutamate-5-semialdehyde + NADP+ + phosphate  (system)
   Genes: NQ558_RS05875

L-glutamate biosynthesis III
1. glutamate dehydrogenase 1 (NADP-dependent);glutamate dehydrogenase 2 (NADP-dependent);glutamate dehydrogenase (NADP-dependent);L-glutamate:NADP+ oxidoreductase (deaminating), EC 1.4.1.4
   L-glutamate + NADP+ + H2O ⇌ 2-oxoglutarate + ammonium + NADPH + H+  (system)
   Genes: gdhA

nitrate reduction V (assimilatory)
1. glutamate dehydrogenase 1 (NADP-dependent);glutamate dehydrogenase 2 (NADP-dependent);glutamate dehydrogenase (NADP-dependent);L-glutamate:NADP+ oxidoreductase (deaminating), EC 1.4.1.4
   L-glutamate + NADP+ + H2O ⇌ 2-oxoglutarate + ammonium + NADPH + H+  (system)
   Genes: gdhA

nitrate reduction VI (assimilatory)
1. glutamate dehydrogenase 1 (NADP-dependent);glutamate dehydrogenase 2 (NADP-dependent);glutamate dehydrogenase (NADP-dependent);L-glutamate:NADP+ oxidoreductase (deaminating), EC 1.4.1.4
   L-glutamate + NADP+ + H2O ⇌ 2-oxoglutarate + ammonium + NADPH + H+  (system)
   Genes: gdhA

L-glutamate biosynthesis IV
1. glutamate synthase (NADH-dependent), EC 1.4.1.14
   2-oxoglutarate + L-glutamine + NADH + H+ → 2 L-glutamate + NAD+  (system)
   Genes: gltB or NQ558_RS06395

ammonia assimilation cycle I
1. glutamate synthase (NADH-dependent), EC 1.4.1.14
   2-oxoglutarate + L-glutamine + NADH + H+ → 2 L-glutamate + NAD+  (system)
   Genes: gltB or NQ558_RS06395

N-acetylglucosamine degradation I
1. glucosamine 6-phosphate isomerase;glucosamine-6-phosphate deaminase, EC 3.5.99.6
   alpha-D-glucosamine 6-phosphate + H2O ⇌ ammonium + beta-D-fructofuranose 6-phosphate  (system)
   Genes: nagB or nagB
2. N-acetylglucosamine-6-phosphate deacetylase, EC 3.5.1.25
   N-Acetyl-D-glucosamine 6-phosphate + H2O → acetate + D-Glucosamine phosphate  (system)
   Genes: nagA

chitin degradation I (archaea)
1. glucosamine 6-phosphate isomerase;glucosamine-6-phosphate deaminase, EC 3.5.99.6
   alpha-D-glucosamine 6-phosphate + H2O ⇌ ammonium + beta-D-fructofuranose 6-phosphate  (system)
   Genes: nagB or nagB

chitin derivatives degradation
1. glucosamine 6-phosphate isomerase;glucosamine-6-phosphate deaminase, EC 3.5.99.6
   alpha-D-glucosamine 6-phosphate + H2O ⇌ ammonium + beta-D-fructofuranose 6-phosphate  (system)
   Genes: nagB or nagB
2. N-acetylglucosamine-6-phosphate deacetylase, EC 3.5.1.25
   N-Acetyl-D-glucosamine 6-phosphate + H2O → acetate + D-Glucosamine phosphate  (system)
   Genes: nagA

GDP-glucose biosynthesis
1. glucokinase;alpha-D-glucopyranose 6-kinase;ATP:D-glucose 6-phosphotransferase;hexokinase, EC 2.7.1.1, 2.7.1.2
   ATP + D-Glucose → ADP + D-glucose-6-phosphate + H+  (system)
   Genes: NQ558_RS05350 or NQ558_RS12705
2. phosphoglucomutase;alpha-phosphoglucomutase, EC 5.4.2.2
   alpha-D-glucopyranose 1-phosphate ⇌ D-glucose-6-phosphate  (system)
   Genes: NQ558_RS05570

glucose and glucose-1-phosphate degradation
1. glucokinase;alpha-D-glucopyranose 6-kinase;ATP:D-glucose 6-phosphotransferase;hexokinase, EC 2.7.1.1, 2.7.1.2
   ATP + D-Glucose → ADP + D-glucose-6-phosphate + H+  (system)
   Genes: NQ558_RS05350 or NQ558_RS12705
2. phosphoglucomutase;alpha-phosphoglucomutase, EC 5.4.2.2
   alpha-D-glucopyranose 1-phosphate ⇌ D-glucose-6-phosphate  (system)
   Genes: NQ558_RS05570

trehalose degradation I (low osmolarity)
1. trehalose-6-phosphate hydrolase, EC 3.2.1.93
   alpha,alpha-trehalose 6-phosphate + H2O → D-glucose-6-phosphate + D-Glucose  (system)
   Genes: NQ558_RS07115
2. glucokinase;alpha-D-glucopyranose 6-kinase;ATP:D-glucose 6-phosphotransferase;hexokinase, EC 2.7.1.1, 2.7.1.2
   ATP + D-Glucose → ADP + D-glucose-6-phosphate + H+  (system)
   Genes: NQ558_RS05350 or NQ558_RS12705

trehalose degradation II (cytosolic)
1. glucokinase;alpha-D-glucopyranose 6-kinase;ATP:D-glucose 6-phosphotransferase;hexokinase, EC 2.7.1.1, 2.7.1.2
   ATP + D-Glucose → ADP + D-glucose-6-phosphate + H+  (system)
   Genes: NQ558_RS05350 or NQ558_RS12705

trehalose degradation IV
1. glucokinase;alpha-D-glucopyranose 6-kinase;ATP:D-glucose 6-phosphotransferase;hexokinase, EC 2.7.1.1, 2.7.1.2
   ATP + D-Glucose → ADP + D-glucose-6-phosphate + H+  (system)
   Genes: NQ558_RS05350 or NQ558_RS12705

trehalose degradation V
1. glucokinase;alpha-D-glucopyranose 6-kinase;ATP:D-glucose 6-phosphotransferase;hexokinase, EC 2.7.1.1, 2.7.1.2
   ATP + D-Glucose → ADP + D-glucose-6-phosphate + H+  (system)
   Genes: NQ558_RS05350 or NQ558_RS12705
2. phosphoglucomutase;alpha-phosphoglucomutase, EC 5.4.2.2
   alpha-D-glucopyranose 1-phosphate ⇌ D-glucose-6-phosphate  (system)
   Genes: NQ558_RS05570

glycogen biosynthesis I (from ADP-D-Glucose)
1. ADP-glucose pyrophosphorylase;glucose 1-phosphate adenylyltransferase;glucose-1-phosphate adenylyltransferase, EC 2.7.7.27
   ATP + alpha-D-glucopyranose 1-phosphate + H+ → ADP-alpha-D-glucose + diphosphate  (system)
   Genes: NQ558_RS01310 or glgD
2. phosphoglucomutase;alpha-phosphoglucomutase, EC 5.4.2.2
   alpha-D-glucopyranose 1-phosphate ⇌ D-glucose-6-phosphate  (system)
   Genes: NQ558_RS05570

2-O-alpha-mannosyl-D-glycerate degradation
1. 2-O-(6-phospho-alpha-mannosyl)-D-glycerate hydrolase, EC 3.2.1.170
   2-O-(6-phospho-alpha-D-mannosyl)-D-glycerate + H2O → D-mannose-6-phosphate + (R)-glycerate  (system)
   Genes: mngB
2. glycerate 2-kinase, EC 2.7.1.165
   ATP + (R)-glycerate → 2-phospho-D-glycerate + ADP + H+  (system)
   Genes: NQ558_RS04805

D-galactarate degradation I
1. glycerate 2-kinase, EC 2.7.1.165
   ATP + (R)-glycerate → 2-phospho-D-glycerate + ADP + H+  (system)
   Genes: NQ558_RS04805

D-glucarate degradation I
1. glycerate 2-kinase, EC 2.7.1.165
   ATP + (R)-glycerate → 2-phospho-D-glycerate + ADP + H+  (system)
   Genes: NQ558_RS04805

glycolate and glyoxylate degradation I
1. glycerate 2-kinase, EC 2.7.1.165
   ATP + (R)-glycerate → 2-phospho-D-glycerate + ADP + H+  (system)
   Genes: NQ558_RS04805

tetrahydrofolate salvage from 5,10-methenyltetrahydrofolate
1. methenyl tetrahydrofolate cyclohydrolase;methenyltetrahydrofolate cyclohydrolase;5,10-methenyltetrahydrofolate 5-hydrolase (decyclizing);5,10-methenyl-tetrahydropteroyl-[gamma-Glu] 5-hydrolase (decyclizing), EC 3.5.4.9
   5-10-METHENYL-THF-GLU-N + H2O ⇌ FORMYL-THF-GLU-N + H+  (system)
   Genes: folD
2. phosphoribosylglycinamide formyltransferase, EC 2.1.2.2
   N1-(5-phospho-beta-D-ribosyl)glycinamide + FORMYL-THF-GLU-N ⇌ N2-formyl-N1-(5-phospho-beta-D-ribosyl)glycinamide + H+ + H4PteGlun  (system)
   Genes: purN

O-antigen building blocks biosynthesis (E. coli)
1. UDP-galactopyranose mutase, EC 5.4.99.9
   UDP-alpha-D-galactose ⇌ UDP-alpha-D-galactofuranose  (system)
   Genes: glf

UDP-alpha-D-galactofuranose biosynthesis
1. UDP-galactopyranose mutase, EC 5.4.99.9
   UDP-alpha-D-galactose ⇌ UDP-alpha-D-galactofuranose  (system)
   Genes: glf

mycolyl-arabinogalactan-peptidoglycan complex biosynthesis
1. UDP-glucose 4-epimerase;UDP-galactose 4-epimerase;UDP-D-glucose/UDP-D-galactose 4-epimerase;UDP-glucose-4-epimerase, EC 5.1.3.2
   UDP-alpha-D-glucose ⇌ UDP-alpha-D-galactose  (system)
   Genes: galE
2. UDP-galactopyranose mutase, EC 5.4.99.9
   UDP-alpha-D-galactose ⇌ UDP-alpha-D-galactofuranose  (system)
   Genes: glf

superpathway of UDP-glucose-derived O-antigen building blocks biosynthesis
1. UDP-glucose 4-epimerase;UDP-galactose 4-epimerase;UDP-D-glucose/UDP-D-galactose 4-epimerase;UDP-glucose-4-epimerase, EC 5.1.3.2
   UDP-alpha-D-glucose ⇌ UDP-alpha-D-galactose  (system)
   Genes: galE
2. UDP-galactopyranose mutase, EC 5.4.99.9
   UDP-alpha-D-galactose ⇌ UDP-alpha-D-galactofuranose  (system)
   Genes: glf

guanosine nucleotides degradation III
1. guanosine phosphorylase, EC 2.4.2.15, 2.4.2.1
   guanosine + phosphate ⇌ guanine + alpha-D-ribose-1-phosphate  (system)
   Genes: NQ558_RS09350

nucleoside and nucleotide degradation (archaea)
1. guanosine phosphorylase, EC 2.4.2.15, 2.4.2.1
   guanosine + phosphate ⇌ guanine + alpha-D-ribose-1-phosphate  (system)
   Genes: NQ558_RS09350
2. uridine phosphorylase, EC 2.4.2.2, 2.4.2.3
   phosphate + uridine ⇌ alpha-D-ribose-1-phosphate + uracil  (system)
   Genes: udp

D-galactose detoxification
1. galactokinase, EC 2.7.1.6
   alpha-D-galactopyranose + ATP ⇌ ADP + alpha-D-galactose 1-phosphate + H+  (system)
   Genes: NQ558_RS00385
2. UDP-glucose 4-epimerase;UDP-galactose 4-epimerase;UDP-D-glucose/UDP-D-galactose 4-epimerase;UDP-glucose-4-epimerase, EC 5.1.3.2
   UDP-alpha-D-glucose ⇌ UDP-alpha-D-galactose  (system)
   Genes: galE

stachyose degradation
1. galactokinase, EC 2.7.1.6
   alpha-D-galactopyranose + ATP ⇌ ADP + alpha-D-galactose 1-phosphate + H+  (system)
   Genes: NQ558_RS00385
2. UDP-glucose 4-epimerase;UDP-galactose 4-epimerase;UDP-D-glucose/UDP-D-galactose 4-epimerase;UDP-glucose-4-epimerase, EC 5.1.3.2
   UDP-alpha-D-glucose ⇌ UDP-alpha-D-galactose  (system)
   Genes: galE

TCA cycle II (plants and fungi)
1. fumarase;fumarate hydratase;fumarase C;fumarase A;fumarase B, EC 4.2.1.2
   (S)-malate ⇌ fumarate + H2O  (system)
   Genes: NQ558_RS02210
2. citrate synthase, EC 2.3.3.16, 2.3.3.1
   acetyl-CoA + oxaloacetate + H2O → citrate + CoA + H+  (system)
   Genes: NQ558_RS05885 or NQ558_RS06635 or NQ558_RS11215

TCA cycle III (animals)
1. fumarase;fumarate hydratase;fumarase C;fumarase A;fumarase B, EC 4.2.1.2
   (S)-malate ⇌ fumarate + H2O  (system)
   Genes: NQ558_RS02210
2. citrate synthase, EC 2.3.3.16, 2.3.3.1
   acetyl-CoA + oxaloacetate + H2O → citrate + CoA + H+  (system)
   Genes: NQ558_RS05885 or NQ558_RS06635 or NQ558_RS11215

anaerobic energy metabolism (invertebrates, mitochondrial)
1. fumarase;fumarate hydratase;fumarase C;fumarase A;fumarase B, EC 4.2.1.2
   (S)-malate ⇌ fumarate + H2O  (system)
   Genes: NQ558_RS02210
2. propionyl-CoA carboxylase;propionyl CoA carboxylase, EC 6.4.1.3
   ATP + hydrogencarbonate + propanoyl-CoA ⇌ ADP + (S)-methylmalonyl-CoA + H+ + phosphate  (system)
   Genes: NQ558_RS08210

pyruvate fermentation to propanoate I
1. fumarase;fumarate hydratase;fumarase C;fumarase A;fumarase B, EC 4.2.1.2
   (S)-malate ⇌ fumarate + H2O  (system)
   Genes: NQ558_RS02210

reductive TCA cycle II
1. fumarase;fumarate hydratase;fumarase C;fumarase A;fumarase B, EC 4.2.1.2
   (S)-malate ⇌ fumarate + H2O  (system)
   Genes: NQ558_RS02210
2. pyruvate synthase;pyruvate:ferredoxin oxidoreductase;pyruvate ferredoxin oxidoreductase;pyruvate-ferredoxin oxidoreductase, EC 1.2.7.1
   CoA + 2 Oxidized-ferredoxins + pyruvate ⇌ acetyl-CoA + CO2 + H+ + 2 Reduced-ferredoxins  (system)
   Genes: porA or NQ558_RS06010 or NQ558_RS05995

superpathway of glyoxylate cycle and fatty acid degradation
1. fumarase;fumarate hydratase;fumarase C;fumarase A;fumarase B, EC 4.2.1.2
   (S)-malate ⇌ fumarate + H2O  (system)
   Genes: NQ558_RS02210
2. phosphoenolpyruvate carboxykinase (ATP), EC 4.1.1.49
   ATP + oxaloacetate → ADP + CO2 + phosphoenolpyruvate  (system)
   Genes: pckA

D-serine degradation
1. 2-iminopropanoate deaminase, EC 3.5.99.10
   2-iminopropanoate + H2O → ammonium + pyruvate  (system)
   Genes: NQ558_RS08795

L-cysteine degradation II
1. 2-iminopropanoate deaminase, EC 3.5.99.10
   2-iminopropanoate + H2O → ammonium + pyruvate  (system)
   Genes: NQ558_RS08795

L-methionine biosynthesis II (plants)
1. 2-iminopropanoate deaminase, EC 3.5.99.10
   2-iminopropanoate + H2O → ammonium + pyruvate  (system)
   Genes: NQ558_RS08795

L-serine degradation
1. 2-iminopropanoate deaminase, EC 3.5.99.10
   2-iminopropanoate + H2O → ammonium + pyruvate  (system)
   Genes: NQ558_RS08795

L-tryptophan degradation II (via pyruvate)
1. 2-iminopropanoate deaminase, EC 3.5.99.10
   2-iminopropanoate + H2O → ammonium + pyruvate  (system)
   Genes: NQ558_RS08795

felinine and 3-methyl-3-sulfanylbutan-1-ol biosynthesis
1. 2-iminopropanoate deaminase, EC 3.5.99.10
   2-iminopropanoate + H2O → ammonium + pyruvate  (system)
   Genes: NQ558_RS08795

glutathione-mediated detoxification I
1. 2-iminopropanoate deaminase, EC 3.5.99.10
   2-iminopropanoate + H2O → ammonium + pyruvate  (system)
   Genes: NQ558_RS08795

L-cysteine biosynthesis III (from L-homocysteine)
1. 2-iminobutanoate deaminase, EC 3.5.99.10
   2-iminobutanoate + H+ + H2O → 2-oxobutanoate + ammonium  (system)
   Genes: NQ558_RS08795

L-methionine degradation II
1. 2-iminobutanoate deaminase, EC 3.5.99.10
   2-iminobutanoate + H+ + H2O → 2-oxobutanoate + ammonium  (system)
   Genes: NQ558_RS08795

L-threonine degradation I
1. 2-iminobutanoate deaminase, EC 3.5.99.10
   2-iminobutanoate + H+ + H2O → 2-oxobutanoate + ammonium  (system)
   Genes: NQ558_RS08795

hypoglycin biosynthesis
1. 2-iminobutanoate deaminase, EC 3.5.99.10
   2-iminobutanoate + H+ + H2O → 2-oxobutanoate + ammonium  (system)
   Genes: NQ558_RS08795

fucose degradation
1. L-fuculose-phosphate aldolase;L-fuculose-1-phosphate aldolase, EC 4.1.2.17
   L-fuculose 1-phosphate → glycerone phosphate + (S)-lactaldehyde  (system)
   Genes: NQ558_RS11035

lactate biosynthesis (archaea)
1. L-fuculose-phosphate aldolase;L-fuculose-1-phosphate aldolase, EC 4.1.2.17
   L-fuculose 1-phosphate → glycerone phosphate + (S)-lactaldehyde  (system)
   Genes: NQ558_RS11035

D-sorbitol degradation I
1. fructokinase;ATP:D-fructose 6-phosphotransferase;manno(fructo)kinase, EC 2.7.1.4
   ATP + beta-D-fructofuranose → ADP + beta-D-fructofuranose 6-phosphate + H+  (system)
   Genes: NQ558_RS02500

mannitol cycle
1. fructokinase;ATP:D-fructose 6-phosphotransferase;manno(fructo)kinase, EC 2.7.1.4
   ATP + beta-D-fructofuranose → ADP + beta-D-fructofuranose 6-phosphate + H+  (system)
   Genes: NQ558_RS02500

sucrose degradation I (sucrose phosphotransferase)
1. fructokinase;ATP:D-fructose 6-phosphotransferase;manno(fructo)kinase, EC 2.7.1.4
   ATP + beta-D-fructofuranose → ADP + beta-D-fructofuranose 6-phosphate + H+  (system)
   Genes: NQ558_RS02500

sucrose degradation VII (sucrose 3-dehydrogenase)
1. fructokinase;ATP:D-fructose 6-phosphotransferase;manno(fructo)kinase, EC 2.7.1.4
   ATP + beta-D-fructofuranose → ADP + beta-D-fructofuranose 6-phosphate + H+  (system)
   Genes: NQ558_RS02500

carbon tetrachloride degradation II
1. NADP-dependent formate dehydrogenase, EC 1.17.1.10
   formate + NADP+ ⇌ CO2 + NADPH  (system)
   Genes: gltA

detoxification of reactive carbonyls in chloroplasts
1. methylglyoxal reductase
   methylglyoxal + NADPH + H+ → acetol + NADP+  (system)
   Genes: NQ558_RS09805

methylglyoxal degradation III
1. methylglyoxal reductase
   methylglyoxal + NADPH + H+ → acetol + NADP+  (system)
   Genes: NQ558_RS09805
2. L-1,2-propanediol dehydrogenase;L-1,2-propanediol reductase
   NAD+ + (S)-propane-1,2-diol ⇌ acetol + NADH + H+  (system)
   Genes: NQ558_RS06550